GCF_042847175.1 (pascalaldo/bigg_models_data): Threonine and Lysine Metabolism
Organism: an organism or community that the file does not name
13 reactions and 20 genes.
The model file names no subsystems; reactions are grouped by the subsystem or pathway that their identifiers have in BiGG, VMH, KEGG or MetaCyc, so a group may be only a fragment of its pathway.

- L-Aspartate + ATP <=> 4-Phospho-L-aspartate + ADP in the cytosol. Aspartate kinase (EC 2.7.2.4), encoded by CLOINNGCF_042847175_04800 or CLOINNGCF_042847175_08505 or CLOINNGCF_042847175_09435 or CLOINNGCF_042847175_14605.
- L-Aspartate 4-semialdehyde + NADP+ + Phosphate <=> 4-Phospho-L-aspartate + H+ + NADPH in the cytosol. Aspartate-semialdehyde dehydrogenase (EC 1.2.1.11), encoded by CLOINNGCF_042847175_14610.
- L-Homoserine + NADP+ <=> L-Aspartate 4-semialdehyde + H+ + NADPH in the cytosol. Homoserine dehydrogenase (NADPH) (EC 1.1.1.3), encoded by CLOINNGCF_042847175_14600.
- L-Aspartate 4-semialdehyde + Pyruvate => 2,3-Dihydrodipicolinate + 2 H2O + H+ in the cytosol. Dihydrodipicolinate synthase, encoded by CLOINNGCF_042847175_09425 or CLOINNGCF_042847175_12150 or CLOINNGCF_042847175_15515.
- 2,3-Dihydrodipicolinate + H+ + NADPH => NADP+ + 2,3,4,5-Tetrahydrodipicolinate in the cytosol. Dihydrodipicolinate reductase (NADPH) (EC 1.3.1.26), encoded by CLOINNGCF_042847175_09420.
- H2O + Succinyl-CoA + 2,3,4,5-Tetrahydrodipicolinate => CoA + N-Succinyl-2-L-amino-6-oxoheptanedioate in the cytosol. Tetrahydrodipicolinate succinylase (EC 2.3.1.117), encoded by CLOINNGCF_042847175_09415.
- 2-Oxoglutarate + N-Succinyl-LL-2,6-diaminoheptanedioate <=> L-Glutamate + N-Succinyl-2-L-amino-6-oxoheptanedioate in the cytosol. Succinyldiaminopimelate transaminase (EC 2.6.1.17), encoded by CLOINNGCF_042847175_04185 or CLOINNGCF_042847175_19070.
- ATP + L-Homoserine => ADP + H+ + O-Phospho-L-homoserine in the cytosol. Homoserine kinase (EC 2.7.1.39), encoded by CLOINNGCF_042847175_14590.
- H2O + O-Phospho-L-homoserine => Phosphate + L-Threonine in the cytosol. Threonine synthase (EC 4.2.3.1), encoded by CLOINNGCF_042847175_14595.
- L-Threonine => Acetaldehyde + Glycine in the cytosol. Threonine aldolase (EC 4.1.2.48, 4.1.2.5), encoded by CLOINNGCF_042847175_18990.
- H2O + N-Succinyl-LL-2,6-diaminoheptanedioate => LL-2,6-Diaminoheptanedioate + Succinate in the cytosol. Succinyl-diaminopimelate desuccinylase (EC 3.5.1.18), encoded by CLOINNGCF_042847175_09455 or CLOINNGCF_042847175_12205.
- LL-2,6-Diaminoheptanedioate <=> Meso-2,6-Diaminoheptanedioate in the cytosol. Diaminopimelate epimerase (EC 5.1.1.7), encoded by CLOINNGCF_042847175_09430.
- Meso-2,6-Diaminoheptanedioate + H+ => CO2 + L-Lysine in the cytosol. Diaminopimelate decarboxylase (EC 4.1.1.20), encoded by CLOINNGCF_042847175_09440.

Genes: CLOINNGCF_042847175_14610, CLOINNGCF_042847175_04800, CLOINNGCF_042847175_08505, CLOINNGCF_042847175_09435, CLOINNGCF_042847175_14605, CLOINNGCF_042847175_09440, CLOINNGCF_042847175_09430, CLOINNGCF_042847175_09420, CLOINNGCF_042847175_09425, CLOINNGCF_042847175_12150, CLOINNGCF_042847175_15515, CLOINNGCF_042847175_14600, CLOINNGCF_042847175_14590, CLOINNGCF_042847175_09455, CLOINNGCF_042847175_12205, CLOINNGCF_042847175_04185, CLOINNGCF_042847175_19070, CLOINNGCF_042847175_09415, CLOINNGCF_042847175_18990, CLOINNGCF_042847175_14595